Glycine and Serine Metabolism in Limosilactobacillus reuteri
Subsystem of Lreu_CF48_3A (Lactobacillus_reuteri_MM41A_GEM), a genome-scale metabolic model of Limosilactobacillus reuteri. It holds 6 reactions and 12 genes.
The model file names no subsystems; reactions are grouped by the subsystem or pathway that their identifiers have in BiGG, VMH, KEGG or MetaCyc, so a group may be only a fragment of its pathway.

1. D-serine dehydrogenase
   NADP+ + D-Serine <-> 2-Aminomalonate semialdehyde + H+ + NADPH  (cytosol)
   Genes: HMPREF0534_RS05085

2. L-serine dehydrogenase, EC 1.1.1.276
   NADP+ + L-Serine <-> 2-Aminomalonate semialdehyde + H+ + NADPH  (cytosol)
   Genes: HMPREF0534_RS05085

3. Glycine hydroxymethyltransferase, reversible, EC 2.1.2.1
   L-Serine + 5,6,7,8-Tetrahydrofolate <-> Glycine + H2O + 5,10-Methylenetetrahydrofolate  (cytosol)
   Genes: HMPREF0534_RS02670 or HMPREF0534_RS09815

4. Glycerate kinase, EC 2.7.1.165, 2.7.1.31
   ATP + (R)-Glycerate -> D-Glycerate 2-phosphate + ADP + H+  (cytosol)
   Genes: HMPREF0534_RS07050

5. L-serine deaminase, EC 4.3.1.15, 4.3.1.17, 4.3.1.19
   L-Serine -> Ammonium + Pyruvate  (cytosol)
   Genes: (HMPREF0534_RS06230 and HMPREF0534_RS06225) or (b3708_missing or HMPREF0534_RS06230 or b4471_missing or b2797_missing or b3117_missing)

6. L-threonine dehydrogenase, EC 1.1.1.103
   NAD+ + L-Threonine -> L-2-Amino-3-oxobutanoate + H+ + NADH  (cytosol)
   Genes: HMPREF0534_RS01145 or HMPREF0534_RS01635

Genes: HMPREF0534_RS05085, HMPREF0534_RS02670, HMPREF0534_RS09815, HMPREF0534_RS07050, HMPREF0534_RS06230, HMPREF0534_RS06225, b3708_missing, b4471_missing, b2797_missing, b3117_missing, HMPREF0534_RS01145, HMPREF0534_RS01635